One subsystem of Ralstonia solanacearum GMI1000 SEED model (ModelSEED/ProjectNotebooks), a genome-scale metabolic model of Ralstonia pseudosolanacearum GMI1000: 4 reactions and 4 genes.

1. N-Formimino-L-glutamate formiminohydrolase, EC 3.5.3.8
   L-Glutamate + Formamide -> H2O + N-Formimino-L-glutamate  (cytosol)
   Genes: peg.2645

2. 4-imidazolone-5-propanoate amidohydrolase, EC 3.5.2.7
   H2O + 4-Imidazolone-5-propanoate -> N-Formimino-L-glutamate  (cytosol)
   Genes: peg.2644

3. 4,5-Dihydro-4-oxo-5-imidazolepropanoate hydro-lyase, EC 4.2.1.49
   4-Imidazolone-5-propanoate <-> H2O + Urocanate  (cytosol)
   Genes: peg.2647

4. L-Histidine ammonia-lyase, EC 4.3.1.3
   L-Histidine -> NH3 + Urocanate  (cytosol)
   Genes: peg.2646

Genes: peg.2645, peg.2644, peg.2647, peg.2646

Subsystem: Histidine Degradation